One subsystem of The Consensus Genome-Scale Metabolic Model of Yeast (SystemsBioinformatics/pub-data), a genome-scale metabolic model of Saccharomyces cerevisiae S288C: 41 reactions and 8 genes.

1. peroxisomal acyl-CoA thioesterase, EC 3.1.2.2
   decanoyl-CoA + H2O -> coenzyme A + decanoate + H+  (peroxisome)
   Genes: TES1 [YJR019C]

2. peroxisomal acyl-CoA thioesterase, EC 3.1.2.2
   H2O + lauroyl-CoA -> coenzyme A + H+ + laurate  (peroxisome)
   Genes: TES1 [YJR019C]

3. peroxisomal acyl-CoA thioesterase, EC 3.1.2.2
   H2O + palmitoyl-CoA -> coenzyme A + H+ + palmitate  (peroxisome)
   Genes: TES1 [YJR019C]

4. peroxisomal acyl-CoA thioesterase, EC 3.1.2.2
   H2O + myristoyl-CoA -> coenzyme A + H+ + myristate  (peroxisome)
   Genes: TES1 [YJR019C]

5. peroxisomal acyl-CoA thioesterase, EC 3.1.2.2
   H2O + stearoyl-CoA -> coenzyme A + H+ + stearate  (peroxisome)
   Genes: TES1 [YJR019C]

6. peroxisomal acyl-CoA thioesterase, EC 3.1.2.2
   H2O + octanoyl-CoA -> coenzyme A + H+ + octanoate  (peroxisome)
   Genes: TES1 [YJR019C]

7. enoyl-ACP reductase (butanoyl-ACP), EC 1.3.1.104
   H+ + NADPH + trans-but-2-enoyl-ACP -> NADP(+) + butanoyl-ACP  (mitochondrion)
   Genes: ETR1 [YBR026C]

8. enoyl-ACP reductase (hexanoyl-ACP), EC 1.3.1.104
   H+ + NADPH + trans-hex-2-enoyl-ACP -> NADP(+) + hexanoyl-ACP  (mitochondrion)
   Genes: ETR1 [YBR026C]

9. enoyl-ACP reductase (octanoyl-ACP), EC 1.3.1.104
   H+ + NADPH + trans-oct-2-enoyl-ACP -> NADP(+) + octanoyl-ACP  (mitochondrion)
   Genes: ETR1 [YBR026C]

10. elongase I (3-oxotetradecanoyl-CoA), EC 2.3.1.199
   lauroyl-CoA + malonyl-CoA + H+ -> carbon dioxide + coenzyme A + 3-oxotetradecanoyl-CoA  (endoplasmic reticulum membrane)
   Genes: ELO1 [YJL196C]

11. B-ketoacyl-CoA reductase ((S)-3-hydroxytetradecanoyl-CoA), EC 1.1.1.330
   H+ + 3-oxotetradecanoyl-CoA + NADPH -> NADP(+) + (S)-3-hydroxytetradecanoyl-CoA  (endoplasmic reticulum membrane)
   Genes: IFA38 [YBR159W]

12. B-hydroxyacyl-CoA dehydratase (trans-tetradec-2-enoyl-CoA), EC 4.2.1.134
   (S)-3-hydroxytetradecanoyl-CoA <-> H2O + trans-tetradec-2-enoyl-CoA  (endoplasmic reticulum membrane)
   Genes: PHS1 [YJL097W]

13. trans-2-enoyl-CoA reductase (n-C14:0CoA), EC 1.3.1.93
   H+ + NADPH + trans-tetradec-2-enoyl-CoA -> myristoyl-CoA + NADP(+)  (endoplasmic reticulum membrane)
   Genes: TSC13 [YDL015C]

14. elongase I (3-oxopalmitoyl-CoA), EC 2.3.1.199
   malonyl-CoA + H+ + myristoyl-CoA -> carbon dioxide + coenzyme A + 3-oxopalmitoyl-CoA  (endoplasmic reticulum membrane)
   Genes: ELO1 [YJL196C]

15. B-ketoacyl-CoA reductase ((S)-3-hydroxypalmitoyl-CoA), EC 1.1.1.330
   H+ + 3-oxopalmitoyl-CoA + NADPH -> NADP(+) + (S)-3-hydroxypalmitoyl-CoA  (endoplasmic reticulum membrane)
   Genes: IFA38 [YBR159W]

16. B-hydroxyacyl-CoA dehydratase (trans-hexadec-2-enoyl-CoA), EC 4.2.1.134
   (S)-3-hydroxypalmitoyl-CoA <-> H2O + trans-hexadec-2-enoyl-CoA  (endoplasmic reticulum membrane)
   Genes: PHS1 [YJL097W]

17. trans-2-enoyl-CoA reductase (n-C16:0CoA), EC 1.3.1.93
   H+ + NADPH + trans-hexadec-2-enoyl-CoA -> palmitoyl-CoA + NADP(+)  (endoplasmic reticulum membrane)
   Genes: TSC13 [YDL015C]

18. elongase II (3-oxooctadecanoyl-CoA), EC 2.3.1.199
   malonyl-CoA + H+ + palmitoyl-CoA -> carbon dioxide + coenzyme A + 3-oxooctadecanoyl-CoA  (endoplasmic reticulum membrane)
   Genes: ELO2 [YCR034W]

19. B-ketoacyl-CoA reductase (3-hydroxyoctadecanoyl-CoA), EC 1.1.1.330
   H+ + 3-oxooctadecanoyl-CoA + NADPH -> NADP(+) + 3-hydroxyoctadecanoyl-CoA  (endoplasmic reticulum membrane)
   Genes: IFA38 [YBR159W]

20. B-hydroxyacyl-CoA dehydratase (trans-octadec-2-enoyl-CoA), EC 4.2.1.134
   3-hydroxyoctadecanoyl-CoA <-> H2O + trans-octadec-2-enoyl-CoA  (endoplasmic reticulum membrane)
   Genes: PHS1 [YJL097W]

21. trans-2-enoyl-CoA reductase (n-C18:0CoA), EC 1.3.1.93
   H+ + NADPH + trans-octadec-2-enoyl-CoA -> stearoyl-CoA + NADP(+)  (endoplasmic reticulum membrane)
   Genes: TSC13 [YDL015C]

22. elongase II or III (3-oxoicosanoyl-CoA), EC 2.3.1.199
   malonyl-CoA + H+ + stearoyl-CoA -> carbon dioxide + coenzyme A + 3-oxoicosanoyl-CoA  (endoplasmic reticulum membrane)
   Genes: ELO2 [YCR034W] or ELO3 [YLR372W]

23. B-ketoacyl-CoA reductase (3-hydroxyicosanoyl-CoA), EC 1.1.1.330
   H+ + 3-oxoicosanoyl-CoA + NADPH -> NADP(+) + 3-hydroxyicosanoyl-CoA  (endoplasmic reticulum membrane)
   Genes: IFA38 [YBR159W]

24. B-hydroxyacyl-CoA dehydratase (trans-icos-2-enoyl-CoA), EC 4.2.1.134
   3-hydroxyicosanoyl-CoA <-> H2O + trans-icos-2-enoyl-CoA  (endoplasmic reticulum membrane)
   Genes: PHS1 [YJL097W]

25. trans-2-enoyl-CoA reductase (n-C20:0CoA), EC 1.3.1.93
   H+ + NADPH + trans-icos-2-enoyl-CoA -> icosanoyl-CoA + NADP(+)  (endoplasmic reticulum membrane)
   Genes: TSC13 [YDL015C]

26. elongase II or III (3-oxodocosanoyl-CoA), EC 2.3.1.199
   malonyl-CoA + H+ + icosanoyl-CoA -> carbon dioxide + coenzyme A + 3-oxodocosanoyl-CoA  (endoplasmic reticulum membrane)
   Genes: ELO2 [YCR034W] or ELO3 [YLR372W]

27. B-ketoacyl-CoA reductase (3-hydroxydocosanoyl-CoA), EC 1.1.1.330
   H+ + 3-oxodocosanoyl-CoA + NADPH -> NADP(+) + 3-hydroxydocosanoyl-CoA  (endoplasmic reticulum membrane)
   Genes: IFA38 [YBR159W]

28. B-hydroxyacyl-CoA dehydratase (trans-docos-2-enoyl-CoA), EC 4.2.1.134
   3-hydroxydocosanoyl-CoA <-> H2O + trans-docos-2-enoyl-CoA  (endoplasmic reticulum membrane)
   Genes: PHS1 [YJL097W]

29. trans-2-enoyl-CoA reductase (n-C22:0CoA), EC 1.3.1.93
   H+ + NADPH + trans-docos-2-enoyl-CoA -> docosanoyl-CoA + NADP(+)  (endoplasmic reticulum membrane)
   Genes: TSC13 [YDL015C]

30. elongase II or III (3-oxotetracosanoyl-CoA), EC 2.3.1.199
   malonyl-CoA + H+ + docosanoyl-CoA -> carbon dioxide + coenzyme A + 3-oxotetracosanoyl-CoA  (endoplasmic reticulum membrane)
   Genes: ELO2 [YCR034W] or ELO3 [YLR372W]

31. B-ketoacyl-CoA reductase (3-hydroxytetracosanoyl-CoA), EC 1.1.1.330
   H+ + 3-oxotetracosanoyl-CoA + NADPH -> NADP(+) + 3-hydroxytetracosanoyl-CoA  (endoplasmic reticulum membrane)
   Genes: IFA38 [YBR159W]
   Note: NOTES: MetaNetX ID curated (PR #220)

32. B-hydroxyacyl-CoA dehydratase (trans-tetracos-2-enoyl-CoA), EC 4.2.1.134
   3-hydroxytetracosanoyl-CoA <-> H2O + trans-tetracos-2-enoyl-CoA  (endoplasmic reticulum membrane)
   Genes: PHS1 [YJL097W]
   Note: NOTES: MetaNetX ID curated (PR #220)

33. trans-2-enoyl-CoA reductase (n-C24:0CoA), EC 1.3.1.93
   H+ + NADPH + trans-tetracos-2-enoyl-CoA -> tetracosanoyl-CoA + NADP(+)  (endoplasmic reticulum membrane)
   Genes: TSC13 [YDL015C]

34. elongase III (3-oxohexacosanoyl-CoA), EC 2.3.1.199
   malonyl-CoA + H+ + tetracosanoyl-CoA -> carbon dioxide + coenzyme A + 3-oxohexacosanoyl-CoA  (endoplasmic reticulum membrane)
   Genes: ELO3 [YLR372W]

35. B-ketoacyl-CoA reductase ((S)-3-hydroxyhexacosanoyl-CoA), EC 1.1.1.330
   H+ + 3-oxohexacosanoyl-CoA + NADPH -> NADP(+) + (S)-3-hydroxyhexacosanoyl-CoA  (endoplasmic reticulum membrane)
   Genes: IFA38 [YBR159W]

36. B-hydroxyacyl-CoA dehydratase (trans-hexacos-2-enoyl-CoA), EC 4.2.1.134
   (S)-3-hydroxyhexacosanoyl-CoA <-> H2O + trans-hexacos-2-enoyl-CoA  (endoplasmic reticulum membrane)
   Genes: PHS1 [YJL097W]

37. trans-2-enoyl-CoA reductase (n-C26:0CoA), EC 1.3.1.93
   H+ + NADPH + trans-hexacos-2-enoyl-CoA -> NADP(+) + hexacosanoyl-CoA  (endoplasmic reticulum membrane)
   Genes: TSC13 [YDL015C]

38. peroxisomal acyl-CoA thioesterase (4:0), EC 3.1.2.2
   H2O + butanoyl-CoA -> coenzyme A + 5 H+ + butyrate  (peroxisome)
   Genes: TES1 [YJR019C]
   Note: NOTES: model.S(608,926) curated (PR #222)

39. peroxisomal acyl-CoA thioesterase (6:0), EC 3.1.2.2
   H2O + hexanoyl-CoA -> coenzyme A + 5 H+ + hexanoate  (peroxisome)
   Genes: TES1 [YJR019C]
   Note: NOTES: model.S(608,927) curated (PR #222)

40. peroxisomal acyl-CoA thioesterase (16:1), EC 3.1.2.2
   H2O + palmitoleoyl-CoA(4-) -> coenzyme A + H+ + palmitoleate  (peroxisome)
   Genes: TES1 [YJR019C]

41. peroxisomal acyl-CoA thioesterase (18:1), EC 3.1.2.2
   H2O + oleoyl-CoA -> coenzyme A + H+ + oleate  (peroxisome)
   Genes: TES1 [YJR019C]

Genes: TES1, ETR1, ELO1, ELO2, ELO3, IFA38, PHS1, TSC13

Subsystem: Fatty acid elongation